One subsystem of Lactobacillus plantarum strain 8 RA-3 (Tjmoutinho/Lactobacillus), a genome-scale metabolic model of Lactiplantibacillus plantarum: 21 reactions and 29 genes.
The model file names no subsystems; reactions are grouped by the subsystem or pathway that their identifiers have in BiGG, VMH, KEGG or MetaCyc, so a group may be only a fragment of its pathway.

1. ATP:L-aspartate 4-phosphotransferase, EC 2.7.2.4
   ATP + L-Aspartate <=> ADP + 4-Phospho-L-aspartate  (cytosol)
   Genes: (1590_._172_._peg_._1419 or 1590_._172_._peg_._268) or 1590_._172_._peg_._1733

2. L-Aspartate-4-semialdehyde:NADP+ oxidoreductase (phosphorylating), EC 1.2.1.11
   NADPH + H+ + 4-Phospho-L-aspartate => NADP + Phosphate + L-Aspartate4-semialdehyde  (cytosol)
   Genes: 1590_._172_._peg_._1150 or 1590_._172_._peg_._1150

3. L-Homoserine:NAD+ oxidoreductase, EC 1.1.1.3
   NAD + L-Homoserine <=> NADH + H+ + L-Aspartate4-semialdehyde  (cytosol)
   Genes: (1590_._172_._peg_._1006 or 1590_._172_._peg_._1179) or (1590_._172_._peg_._1006 or 1590_._172_._peg_._1179)

4. L-Homoserine:NADP+ oxidoreductase, EC 1.1.1.3
   NADP + L-Homoserine <=> NADPH + H+ + L-Aspartate4-semialdehyde  (cytosol)
   Genes: (1590_._172_._peg_._1006 or 1590_._172_._peg_._1179) or (1590_._172_._peg_._1006 or 1590_._172_._peg_._1179)

5. ATP:(R)-glycerate 3-phosphotransferase, EC 2.7.1.31
   ATP + Glycerate <=> ADP + H+ + 3-Phosphoglycerate  (cytosol)
   Genes: 1590_._172_._peg_._2207

6. 3-Phospho-D-glycerate:NAD+ 2-oxidoreductase, EC 1.1.1.95
   NAD + 3-Phosphoglycerate <=> NADH + H+ + 3-Phosphonooxypyruvate  (cytosol)
   Genes: 1590_._172_._peg_._3173 or 1590_._172_._peg_._569

7. 3-Phosphoserine:2-oxoglutarate aminotransferase, EC 2.6.1.52
   2-Oxoglutarate + phosphoserine <=> L-Glutamate + 3-Phosphonooxypyruvate  (cytosol)
   Genes: 1590_._172_._peg_._570

8. D-Glycerate:NADP+ 2-oxidoreductase, EC 1.1.1.79, 1.1.1.81
   NADP + Glycerate <=> NADPH + H+ + Hydroxypyruvate  (cytosol)
   Genes: 1590_._172_._peg_._94 or 1590_._172_._peg_._94

9. D-Glycerate:NAD+ 2-oxidoreductase, EC 1.1.1.26, 1.1.1.29, 1.1.1.81
   NAD + Glycerate <=> NADH + H+ + Hydroxypyruvate  (cytosol)
   Genes: 1590_._172_._peg_._94 or 1590_._172_._peg_._94 or 1590_._172_._peg_._94

10. ATP:L-homoserine O-phosphotransferase, EC 2.7.1.39
   ATP + L-Homoserine <=> ADP + H+ + O-Phospho-L-homoserine  (cytosol)
   Genes: 1590_._172_._peg_._1005

11. O-phospho-L-homoserine phosphate-lyase (adding water;L-threonine-forming), EC 4.2.3.1, 4.2.99.2
   H2O + O-Phospho-L-homoserine => Phosphate + L-Threonine  (cytosol)
   Genes: 1590_._172_._peg_._3146

12. L-Arginine:glycine amidinotransferase, EC 2.1.4.1
   Glycine + L-Arginine <=> Ornithine + Glycocyamine  (cytosol)
   Genes: 1590_._172_._peg_._2639

13. rxn12191, EC 1.1.1.-, 1.1.1.1
   NADP + Choline <=> NADPH + H+ + Betaine aldehyde  (cytosol)
   Genes: 1590_._172_._peg_._2102 or 1590_._172_._peg_._2399 or 1590_._172_._peg_._2400 or 1590_._172_._peg_._2974 or 1590_._172_._peg_._676 or 1590_._172_._peg_._852

14. choline dehydrogenase, EC 1.1.1.1
   NAD + Choline <=> NADH + H+ + Betaine aldehyde  (cytosol)
   Genes: 1590_._172_._peg_._2102 or 1590_._172_._peg_._2399 or 1590_._172_._peg_._2400 or 1590_._172_._peg_._2974 or 1590_._172_._peg_._676 or 1590_._172_._peg_._852

15. L-cystathionine cysteine-lyase (deaminating; 2-oxobutanoate-forming), EC 4.4.1.1
   H2O + Cystathionine => NH3 + L-Cysteine + 2-Oxobutyrate  (cytosol)
   Genes: 1590_._172_._peg_._609

16. L-serine hydro-lyase (adding hydrogen sulfide, L-cysteine-forming), EC 4.2.1.22
   L-Serine + H+ + H2S <=> H2O + L-Cysteine  (cytosol)
   Genes: 1590_._172_._peg_._610

17. D-serine ammonia-lyase, EC 4.3.1.18
   D-Serine => NH3 + Pyruvate  (cytosol)
   Genes: 1590_._172_._peg_._3161

18. L-serine ammonia-lyase, EC 4.2.1.13, 4.3.1.17, 4.3.1.19
   L-Serine => NH3 + Pyruvate  (cytosol)
   Genes: 1590_._172_._peg_._1707 and 1590_._172_._peg_._1708

19. 5,10-Methylenetetrahydrofolate:glycine hydroxymethyltransferase, EC 2.1.2.1
   H2O + Glycine + 5-10-Methylenetetrahydrofolate <=> L-Serine + Tetrahydrofolate  (cytosol)
   Genes: 1590_._172_._peg_._1301

20. L-serine hydro-lyase [adding 1-C-(indol-3-yl)glycerol 3-phosphate; L-tryptophan and glyceraldehyde-3-phosphate-forming], EC 4.2.1.20
   L-Serine + Indoleglycerol phosphate => H2O + L-Tryptophan + Glyceraldehyde3-phosphate  (cytosol)
   Genes: 1590_._172_._peg_._2406 and 1590_._172_._peg_._2407

21. S-aminomethyldihydrolipoylprotein:(6S)-tetrahydrofolate aminomethyltransferase (ammonia-forming), EC 2.1.2.10
   Tetrahydrofolate + S-Aminomethyldihydrolipoylprotein => NH3 + 5-10-Methylenetetrahydrofolate + Dihydrolipolprotein  (cytosol)
   Genes: 1590_._172_._peg_._3112

Genes: 1590_._172_._peg_._1707, 1590_._172_._peg_._1708, 1590_._172_._peg_._1419, 1590_._172_._peg_._268, 1590_._172_._peg_._1733, 1590_._172_._peg_._2207, 1590_._172_._peg_._1301, 1590_._172_._peg_._1006, 1590_._172_._peg_._1179, 1590_._172_._peg_._1150, 1590_._172_._peg_._94, 1590_._172_._peg_._1005, 1590_._172_._peg_._2639, 1590_._172_._peg_._2102, 1590_._172_._peg_._2399, 1590_._172_._peg_._2400, 1590_._172_._peg_._2974, 1590_._172_._peg_._676, 1590_._172_._peg_._852, 1590_._172_._peg_._3146, 1590_._172_._peg_._610, 1590_._172_._peg_._3173, 1590_._172_._peg_._569, 1590_._172_._peg_._3112, 1590_._172_._peg_._609, 1590_._172_._peg_._3161, 1590_._172_._peg_._2406, 1590_._172_._peg_._2407, 1590_._172_._peg_._570

Subsystem: Glycine, serine and threonine metabolism